Cardiolipin Biosynthesis CL(a-13:0/a-13:0/18:2(9Z,11Z)/i-18:0)[rac] (SMP0407786)

Organism: Mus musculus
Category: Metabolite Pathway / Metabolic

Summary
Cardiolipin (CL) is an important component of the inner mitochondrial membrane where it constitutes about 20% of the total lipid composition. It is essential for the optimal function of numerous enzymes that are involved in mitochondrial energy metabolism (Wikipedia). Cardiolipin biosynthesis occurs mainly in the mitochondria, but there also exists an alternative synthesis route for CDP-diacylglycerol that takes place in the endoplasmic reticulum. This second route may supplement this pathway. All membrane-localized enzymes are coloured dark green in the image. First, dihydroxyacetone phosphate (or glycerone phosphate) from glycolysis is used by the cytosolic enzyme glycerol-3-phosphate dehydrogenase [NAD(+)] to synthesize sn-glycerol 3-phosphate. Second, the mitochondrial outer membrane enzyme glycerol-3-phosphate acyltransferase esterifies an acyl-group to the sn-1 position of sn-glycerol 3-phosphate to form 1-acyl-sn-glycerol 3-phosphate (lysophosphatidic acid or LPA). Third, the enzyme 1-acyl-sn-glycerol-3-phosphate acyltransferase converts LPA into phosphatidic acid (PA or 1,2-diacyl-sn-glycerol 3-phosphate) by esterifying an acyl-group to the sn-2 position of the glycerol backbone. PA is then transferred to the inner mitochondrial membrane to continue cardiolipin synthesis. Fourth, magnesium-dependent phosphatidate cytidylyltransferase catalyzes the conversion of PA into CDP-diacylglycerol. Fifth, CDP-diacylglycerol--glycerol-3-phosphate 3-phosphatidyltransferase synthesizes phosphatidylglycerophosphate (PGP). Sixth, phosphatidylglycerophosphatase and protein-tyrosine phosphatase dephosphorylates PGP to form phosphatidylglycerol (PG). Last, cardiolipin synthase catalyzes the synthesis of cardiolipin by transferring a phosphatidyl group from a second CDP-diacylglycerol to PG. It requires a divalent metal cation cofactor.

Proteins
Glycerol-3-phosphate dehydrogenase [NAD(+)], cytoplasmic (Gpd1, P13707); Glycerol-3-phosphate dehydrogenase [NAD(+)], cytoplasmic (Gpd1, Q5DTS5); 1-Acyl-sn-glycerol-3-phosphate acyltransferase epsilon (Agpat5, Q9D1E8); 1-acyl-sn-glycerol-3-phosphate acyltransferase epsilon (Agpat5, Q8CGN6); Phosphatidate cytidylyltransferase 2 (Cds2, Q99L43); Phosphatidate cytidylyltransferase 2 (Cds2, Q6NSU1); CDP-diacylglycerol--glycerol-3-phosphate 3-phosphatidyltransferase, mitochondrial (Pgs1, Q8BHF7); CDP-diacylglycerol--glycerol-3-phosphate 3-phosphatidyltransferase, mitochondrial (Pgs1, Q8R4R7); Phosphatidylglycerophosphatase and protein-tyrosine phosphatase 1 (Ptpmt1, Q66GT5); Phosphatidylglycerophosphatase and protein-tyrosine phosphatase 1 (Ptpmt1, Q9D622); Glycerol-3-phosphate acyltransferase; Cardiolipin synthase

Genes in the diagram
Gpam, Crls1

Metabolites
Anteisotridecanoyl-CoA; CDP-DG(18:2(9Z,11Z)/i-18:0); CDP-DG(a-13:0/a-13:0); Coenzyme A; Cytidine monophosphate; Cytidine triphosphate; Dihydroxyacetone phosphate; Glycerol 3-phosphate; Hydrogen Ion; LysoPA(a-13:0/0:0); NAD; NADH; PA(a-13:0/a-13:0); PG(16:0/16:0); PGP(a-13:0/a-13:0); Phosphate; Pyrophosphate; Water

Reactions among these elements
1. Dihydroxyacetone phosphate + NADH => Glycerol 3-phosphate + NAD; enzyme: Glycerol-3-phosphate dehydrogenase [NAD(+)], cytoplasmic (Gpd1)
2. Anteisotridecanoyl-CoA + Glycerol 3-phosphate => Coenzyme A + LysoPA(a-13:0/0:0); enzyme: Glycerol-3-phosphate acyltransferase
3. LysoPA(a-13:0/0:0) + Anteisotridecanoyl-CoA => PA(a-13:0/a-13:0) + Coenzyme A; enzyme: 1-Acyl-sn-glycerol-3-phosphate acyltransferase epsilon
4. Cytidine triphosphate + PA(a-13:0/a-13:0) => Pyrophosphate + CDP-DG(a-13:0/a-13:0); enzyme: Phosphatidate cytidylyltransferase 2
5. CDP-DG(a-13:0/a-13:0) + Glycerol 3-phosphate => PGP(a-13:0/a-13:0) + Cytidine monophosphate; enzyme: CDP-diacylglycerol--glycerol-3-phosphate 3-phosphatidyltransferase, mitochondrial

References
PMID 3027100, PMID 3755721, PMID 3015943, PMID 1721057, PMID 16682971, PMID 16141072